Alanine, aspartate and glutamate metabolism in Oscillospiraceae bacterium
Subsystem of 1898205.8 (emmamglass/ProbioticsAndWomensHealth), a genome-scale metabolic model of Oscillospiraceae bacterium. It holds 15 reactions and 25 genes.
The model file names no subsystems; reactions are grouped by the subsystem or pathway that their identifiers have in BiGG, VMH, KEGG or MetaCyc, so a group may be only a fragment of its pathway.
The model names genes by KEGG entries, such as tped:TPE_1807. These are probably homologs, not this organism's own genes.

- 2-Oxosuccinamate + H2O <-> NH3 + Oxaloacetate in the cytosol. 2-Oxosuccinamate amidohydrolase (EC 3.5.1.-, 3.5.1.3), encoded by tped:TPE_1807.
- 2-Oxoglutaramate + H2O <-> NH3 + 2-Oxoglutarate in the cytosol. 2-Oxoglutaramate amidohydrolase (EC 3.5.1.-, 3.5.1.111, 3.5.1.3), encoded by tped:TPE_1807.
- NADP + 2 L-Glutamate <-> NADPH + 2-Oxoglutarate + L-Glutamine + H+ in the cytosol. GOGAT (EC 1.4.1.13), encoded by clj:CLJU_c37240 or capr:EQM14_09455.
- H2O + NADP + L-Glutamate <-> NADPH + NH3 + 2-Oxoglutarate + H+ in the cytosol. Glutamate Dehydrogenase 2 (EC 1.4.1.3, 1.4.1.4), encoded by clj:CLJU_c37240 or capr:EQM14_09455 or ccel:CCDG5_0858.
- L-Glutamine + D-fructose-6-phosphate <-> D-Glucosamine phosphate + L-Glutamate in the cytosol. Glucosamine--Fructose-6-Phosphate Aminotransferase (Isomerizing) (EC 2.6.1.16), encoded by ibu:IB211_01714c or sula:BFU36_08990.
- ATP + NH3 + L-Glutamate -> ADP + Phosphate + L-Glutamine + H+ in the cytosol. Glutamate-Ammonia Ligase (EC 6.3.1.2), encoded by rbp:B6259_07560 or cth:Cthe_0202 or ctae:BGI42_04860.
- H2O + ATP + L-Aspartate + L-Glutamine -> L-Asparagine + PPi + AMP + L-Glutamate + 2 H+ in the cytosol. AS (EC 6.3.5.4), encoded by capr:EQM14_15835 or bco:Bcell_3047.
- H2O + L-Asparagine -> NH3 + L-Aspartate in the cytosol. ASNN (EC 3.5.1.1, 3.5.1.38), encoded by ruk:A4V00_11810.
- L-Aspartate <-> NH3 + Fumarate in the cytosol. L-Aspartate ammonia-lyase (EC 3.5.1.38, 4.3.1.1), encoded by caby:Cabys_2095 or slr:L21SP2_1966.
- L-Argininosuccinate <-> L-Arginine + Fumarate in the cytosol. 2-(Nomega-L-arginino)succinate arginine-lyase (fumarate-forming) (EC 4.3.2.1), encoded by brz:CFK38_00035 or capr:EQM14_01335.
- Citrulline + ATP + L-Aspartate -> PPi + AMP + 2 H+ + L-Argininosuccinate in the cytosol. ARGSS (EC 6.3.4.5), encoded by ruk:A4V00_00565.
- ATP + NH3 + L-Aspartate -> PPi + AMP + 2 H+ + L-Asparagine in the cytosol. L-Aspartate:ammonia ligase (AMP-forming) (EC 6.3.1.1, 6.3.5.4), encoded by css:Cst_c17840 or blau:DQQ01_13495.
- H2O + O2 + L-Aspartate -> NH3 + H2O2 + Oxaloacetate in the cytosol. L-ASPARTATE-OXIDASE-RXN (EC 1.4.3.16, 1.4.3.2), encoded by mts:MTES_3060.
- L-Aspartate <-> D-Aspartate in the cytosol. Aspartate Racemase (EC 5.1.1.13), encoded by bfi:CIY_31600.
- H2O + L-Glutamine -> NH3 + L-Glutamate in the cytosol. GLUN (EC 3.5.1.2, 3.5.1.38, 6.3.5.4), encoded by capr:EQM14_07960 or haxi:HAALTHF_04080n or capr:EQM14_07955 or ths:TES1_0501.

Genes: ibu:IB211_01714c, sula:BFU36_08990, rbp:B6259_07560, cth:Cthe_0202, ctae:BGI42_04860, caby:Cabys_2095, slr:L21SP2_1966, capr:EQM14_15835, bco:Bcell_3047, brz:CFK38_00035, capr:EQM14_01335, ruk:A4V00_00565, capr:EQM14_07960, haxi:HAALTHF_04080n, capr:EQM14_07955, ths:TES1_0501, css:Cst_c17840, blau:DQQ01_13495, clj:CLJU_c37240, capr:EQM14_09455, ccel:CCDG5_0858, mts:MTES_3060, tped:TPE_1807, ruk:A4V00_11810, bfi:CIY_31600